AGORA2 Veillonella sp oral taxon 158 str F0412: Heme synthesis
Organism: Veillonella sp oral taxon 158 str F0412
9 reactions and 8 genes.

reaction | equation | compartment | EC | gene rule | PMID
glutamate-1-semialdehyde aminotransferase | L-Glutamate 1-semialdehyde ⇌ 5-Amino-4-oxopentanoate | cytosol | 5.4.3.8 | Veillonella_sp_oral_taxon_158_str_F0412__.RAST.CDS.1763 | -
Porphobilinogen Synthase | 2 5-Amino-4-oxopentanoate → 2 Water + proton + Porphobilinogen | cytosol | 4.2.1.24 | Veillonella_sp_oral_taxon_158_str_F0412__.RAST.CDS.1764 | -
Hydroxymethylbilane Synthase | Water + 4 Porphobilinogen → Hydroxymethylbilane + 4 Ammonium | cytosol | 2.5.1.61, 4.3.1.8 | Veillonella_sp_oral_taxon_158_str_F0412__.RAST.CDS.1766 | -
Uroporphyrinogen-Iii Synthase | Hydroxymethylbilane → Water + Uroporphyrinogen III | cytosol | 4.2.1.75 | Veillonella_sp_oral_taxon_158_str_F0412__.RAST.CDS.1765 | -
Uroporphyrinogen Decarboxylase (Uroporphyrinogen Iii) | 4 proton + Uroporphyrinogen III → 4 Carbon dioxide + Coproporphyrinogen III | cytosol | 4.1.1.37 | Veillonella_sp_oral_taxon_158_str_F0412__.RAST.CDS.804 | -
Coproporphyrinogen Oxidase (O2 Required) | Coproporphyrinogen III + 2 proton + O2 → 2 Carbon dioxide + 2 Water + Protoporphyrinogen IX | cytosol | 1.3.3.3 | Veillonella_sp_oral_taxon_158_str_F0412__.RAST.CDS.1339 | -
protoporphyrin hydrolase | 3 O2 + 2 Protoporphyrinogen IX → 6 Water + 2 Protoporphyrin | cytosol | 1.3.3.4 | Veillonella_sp_oral_taxon_158_str_F0412__.RAST.CDS.802 | -
Ferrochelatase, Cytosol | Fe2+ + Protoporphyrin → 2 proton + Protoheme | cytosol | - | Veillonella_sp_oral_taxon_158_str_F0412__.RAST.CDS.803 | -
uroporphyrinogen decarboxylase (uroporphyrinogen I) | UroporphyrinogenI + 4 proton → 4 Carbon dioxide + Coproporphyrinogen I | cytosol | 4.1.1.37 | Veillonella_sp_oral_taxon_158_str_F0412__.RAST.CDS.804 | -